Generated by homology with MetaCyc database (JunGeng/Microbiota-D3), a genome-scale metabolic model of Eshraghiella crossota DSM 2876: subsystems with one or two reactions (part 4 of 4)

glutathione degradation (DUG pathway - yeast)
1. cysteinylglycine dipeptidase;Cys-Gly metallodipeptidase (RXN-6622), EC 3.4.13.18
   L-cysteinylglycine + H2O -> L-cysteine + glycine  (system)
   Genes: WP_005600791.1

glutaminyl-tRNAgln biosynthesis via transamidation
1. glutamyl-tRNAGln synthetase (RXN-9386), EC 6.1.1.24
   ATP + GLN-tRNAs + L-glutamate -> AMP + L-glutamyl-tRNAGln + diphosphate  (system)
   Genes: gltX
2. aspartyl-tRNAAsn amidotransferase;glutamyl-tRNA(Gln) amidotransferase;glutamyl-tRNAGln amidotransferase (6.3.5.7-RXN), EC 6.3.5.7
   ATP + L-glutamine + L-glutamyl-tRNAGln + H2O -> ADP + Charged-GLN-tRNAs + L-glutamate + H+ + phosphate  (system)
   Genes: gatB or gatA

biotin-carboxyl carrier protein assembly
1. biotin--[acetyl-CoA carboxylase] synthetase;biotin-[acetyl-CoA-carboxylase] ligase (BIOTINLIG-RXN), EC 6.3.4.15
   ATP + 3-methylcrotonoyl-CoA-carboxylase-lysine + biotin -> AMP + BCCP-biotin-L-lysine + diphosphate + H+  (system)
   Genes: NQ527_RS02735

cis-zeatin biosynthesis
1. tRNA dimethylallyltransferase (RXN0-6274), EC 2.5.1.75
   dimethylallyl diphosphate + 16S -rRNA adenine -> 2-methylthio-N-dimethylallyladenosine37 in tRNA + diphosphate  (system)
   Genes: miaA

NAD/NADP-NADH/NADPH cytosolic interconversion (yeast)
1. isocitrate dehydrogenase;NADP-dependent isocitrate dehydrogenase;NADP+-dependent isocitrate dehydrogenase (ISOCITDEH-RXN), EC 1.1.1.42
   NADP+ + D-threo-isocitrate <-> 2-oxoglutarate + CO2 + NADPH  (system)
   Genes: NQ527_RS05740
2. NAD kinase;NAD(+) kinase (NAD-KIN-RXN), EC 2.7.1.23
   ATP + NAD+ -> ADP + NADP+ + H+  (system)
   Genes: NQ527_RS06470

L-homomethionine biosynthesis
1. 2-oxo-5-methylthiopentanoate aminotransferase (RXN-2205)
   5-(methylsulfanyl)-2-oxopentanoate + Amino-Acids-20 <-> 2-Oxo-carboxylates + L-homomethionine  (system)
   Genes: NQ527_RS04115
2. methionine-oxo-acid transaminase;methionine-glutamine aminotransferase;methionine transaminase (R15-RXN), EC 2.6.1.88
   2-Oxo-carboxylates + L-methionine -> Amino-Acids-20 + 4-(methylsulfanyl)-2-oxobutanoate  (system)
   Genes: NQ527_RS09495

2-methylcitrate cycle I
1. 2-methylcitrate synthase (2-METHYLCITRATE-SYNTHASE-RXN), EC 2.3.3.5
   oxaloacetate + propanoyl-CoA + H2O <-> CoA + (2S,3S)-2-methylcitrate + H+  (system)
   Genes: NQ527_RS02485

2-methylcitrate cycle II
1. 2-methylcitrate synthase (2-METHYLCITRATE-SYNTHASE-RXN), EC 2.3.3.5
   oxaloacetate + propanoyl-CoA + H2O <-> CoA + (2S,3S)-2-methylcitrate + H+  (system)
   Genes: NQ527_RS02485

fructose degradation
1. 1-phosphofructokinase (1PFRUCTPHOSN-RXN), EC 2.7.1.56
   ATP + beta-D-fructofuranose 1-phosphate -> ADP + beta-D-fructose 1,6-bisphosphate + H+  (system)
   Genes: WP_005601044.1

ATP biosynthesis
1. ATP synthase;H+-translocating V-ATPase;ATP hydrolase (ATPSYN-RXN), EC 7.1.2.2
   ATP + H2O <-> ADP + H+ + phosphate  (system)
   Genes: atpD or atpG or atpA or fliI

adenosylcobalamin salvage from cobalamin
1. cob(II)alamin reductase (RXN-19334)
   2 CPD-20904 + Reduced-Flavoproteins -> 2 CPD-20905 + Oxidized-Flavoproteins + 2 H+  (system)
   Genes: WP_005600667.1

cobalamin salvage (eukaryotic)
1. cob(II)alamin reductase (RXN-19334)
   2 CPD-20904 + Reduced-Flavoproteins -> 2 CPD-20905 + Oxidized-Flavoproteins + 2 H+  (system)
   Genes: WP_005600667.1

mono-trans, poly-cis decaprenyl phosphate biosynthesis
1. decaprenyl diphosphate phosphatase (RXN-11027)
   mono-trans,octa-cis-decaprenyl diphosphate + H2O -> trans,octacis-decaprenyl phosphate + H+ + phosphate  (system)
   Genes: NQ527_RS08410

alginate biosynthesis II (bacterial)
1. acetyl donor transporter (TRANS-RXN-271)
   ->
   Genes: NQ527_RS07185 or NQ527_RS00775 or NQ527_RS04035 or WP_040332134.1

S-methyl-5'-thioadenosine degradation III
1. 5-methylthioadenosine deaminase;S-methyl-5'-thioadenosine deaminase (RXN-10035), EC 3.5.4.31
   S-methyl-5'-thioadenosine + H+ + H2O -> S-methyl-5'-thioinosine + ammonium  (system)
   Genes: NQ527_RS11980

poly(3-O-beta-D-glucopyranosyl-N-acetylgalactosamine 1-phosphate) wall teichoic acid biosynthesis
1. polyisoprenyl-minor teichoic acid--peptidoglycan teichoic acid transferase (RXN-18061)
   ditrans,octacis-undecaprenyldiphospho-[(N-acetyl-beta-D-glucosaminyl)-(1,4)-]-N-acetyl-alpha-D-muramoyl-L-alanyl-gamma-D-glutamyl-meso-2,6-diaminopimeloyl-D-alanyl-D-alanine + (Glc-GalNAc-P)n-Gro-P-ManNAc-GlcNAc-PP-undecaprenol + H2O -> di-trans,octa-cis-undecaprenyl phosphate + Minor-Teichoic-Bacillus-peptidoglycan + 2 H+ + di-trans,octa-cis-undecaprenyl diphosphate  (system)
   Genes: NQ527_RS05895

poly(ribitol phosphate) wall teichoic acid biosynthesis I (B. subtilis)
1. polyisoprenyl-teichoic acid--peptidoglycan teichoic acid transferase (RXN-18030)
   ditrans,octacis-undecaprenyldiphospho-[(N-acetyl-beta-D-glucosaminyl)-(1,4)-]-N-acetyl-alpha-D-muramoyl-L-alanyl-gamma-D-glutamyl-meso-2,6-diaminopimeloyl-D-alanyl-D-alanine + 4-O-[4-O-(D-alanyl)-2-O-(beta-D-glucosyl)-ribityl]n-(ribityl)-(2R)-glycerophospho]-N-acetyl-beta-D-mannosaminyl-(1->4)-N-acetyl-alpha-D-glucosaminyl-diphospho-ditrans,octacis-undecaprenol + H2O -> di-trans,octa-cis-undecaprenyl phosphate + 2 H+ + Rbo-P-Teichoic-Bacillus-peptidoglycan + di-trans,octa-cis-undecaprenyl diphosphate  (system)
   Genes: NQ527_RS08715
2. teichoic acid transporter (RXN-18029)
   ATP + H2O -> ADP + H+ + phosphate  (system)
   Genes: NQ527_RS03915

5,6-dimethylbenzimidazole biosynthesis I (aerobic)
1. riboflavin kinase (RIBOFLAVINKIN-RXN), EC 2.7.1.26
   ATP + riboflavin -> ADP + FMN + H+  (system)
   Genes: NQ527_RS06670

roseoflavin biosynthesis
1. riboflavin kinase (RIBOFLAVINKIN-RXN), EC 2.7.1.26
   ATP + riboflavin -> ADP + FMN + H+  (system)
   Genes: NQ527_RS06670

oleandomycin activation/inactivation
1. glucosyl-oleandomycin-exporting ATPase (TRANS-RXN-220), EC 7.6.2.2
   ATP + H2O -> ADP + H+ + phosphate  (system)
   Genes: abc-f or NQ527_RS11255 or NQ527_RS09135 or NQ527_RS05985

pyridoxal 5'-phosphate biosynthesis II
1. pyridoxal 5'-phosphate synthase (RXN-11322), EC 4.3.3.6
   aldehydo-D-ribose 5-phosphate + D-glyceraldehyde 3-phosphate + L-glutamine -> L-glutamate + H+ + pyridoxal 5'-phosphate + phosphate + 3 H2O  (system)
   Genes: pdxS

xanthine and xanthosine salvage
1. xanthosine phosphorylase;purine nucleoside phosphorylase (XANTHOSINEPHOSPHORY-RXN), EC 2.4.2.1
   phosphate + xanthosine -> alpha-D-ribose-1-phosphate + xanthine  (system)
   Genes: NQ527_RS08465
   Evidence: PMID 11337031, 12180982

pyrimidine nucleobases salvage I
1. uracil phosphoribosyltransferase (URACIL-PRIBOSYLTRANS-RXN), EC 2.4.2.9
   5-phospho-alpha-D-ribose 1-diphosphate + uracil -> diphosphate + UMP  (system)
   Genes: WP_021961126.1

di-trans,poly-cis-undecaprenyl phosphate biosynthesis
1. undecaprenyl pyrophosphate phosphatase (UNDECAPRENYL-DIPHOSPHATASE-RXN), EC 3.6.1.27
   di-trans,octa-cis-undecaprenyl diphosphate + H2O -> di-trans,octa-cis-undecaprenyl phosphate + H+ + phosphate  (system)
   Genes: NQ527_RS07230

UDP-alpha-D-glucuronate biosynthesis (from UDP-glucose)
1. UDP-glucose 6-dehydrogenase;UDP-glucose dehydrogenase (UGD-RXN), EC 1.1.1.22
   UDP-alpha-D-glucose + 2 NAD+ + H2O -> 2 NADH + 3 H+ + UDP-alpha-D-glucuronate  (system)
   Genes: NQ527_RS03685 or NQ527_RS08655

UDP-alpha-D-galactose biosynthesis
1. UDP-glucose 4-epimerase;UDP-galactose 4-epimerase;UDP-D-glucose/UDP-D-galactose 4-epimerase;UDP-glucose-4-epimerase (UDPGLUCEPIM-RXN), EC 5.1.3.2
   UDP-alpha-D-glucose <-> UDP-alpha-D-galactose  (system)
   Genes: galE or WP_040332147.1

colanic acid building blocks biosynthesis
1. UDP-glucose 4-epimerase;UDP-galactose 4-epimerase;UDP-D-glucose/UDP-D-galactose 4-epimerase;UDP-glucose-4-epimerase (UDPGLUCEPIM-RXN), EC 5.1.3.2
   UDP-alpha-D-glucose <-> UDP-alpha-D-galactose  (system)
   Genes: galE or WP_040332147.1

dimethylsulfoniopropanoate biosynthesis III (algae)
1. methionine-oxo-acid transaminase;methionine-glutamine aminotransferase;methionine transaminase (R15-RXN), EC 2.6.1.88
   2-Oxo-carboxylates + L-methionine -> Amino-Acids-20 + 4-(methylsulfanyl)-2-oxobutanoate  (system)
   Genes: NQ527_RS09495

ethylene biosynthesis III (microbes)
1. methionine-oxo-acid transaminase;methionine-glutamine aminotransferase;methionine transaminase (R15-RXN), EC 2.6.1.88
   2-Oxo-carboxylates + L-methionine -> Amino-Acids-20 + 4-(methylsulfanyl)-2-oxobutanoate  (system)
   Genes: NQ527_RS09495

pyruvate fermentation to ethanol I
1. pyruvate formate-lyase;pyruvate formate lyase (PYRUVFORMLY-RXN), EC 2.3.1.54
   acetyl-CoA + formate <-> CoA + pyruvate  (system)
   Genes: pflB

reductive monocarboxylic acid cycle
1. pyruvate formate-lyase;pyruvate formate lyase (PYRUVFORMLY-RXN), EC 2.3.1.54
   acetyl-CoA + formate <-> CoA + pyruvate  (system)
   Genes: pflB

sucrose degradation V (sucrose alpha-glucosidase)
1. triose phosphate isomerase;D-glyceraldehyde-3-phosphate aldose-ketose-isomerase;triosephosphate isomerase;triose-phosphate isomerase (TRIOSEPISOMERIZATION-RXN), EC 5.3.1.1
   D-glyceraldehyde 3-phosphate <-> glycerone phosphate  (system)
   Genes: tpiA

Methanobacterium thermoautotrophicum biosynthetic metabolism
1. pyruvate carboxylase (PYRUVATE-CARBOXYLASE-RXN), EC 6.4.1.1
   ATP + hydrogencarbonate + pyruvate -> ADP + oxaloacetate + H+ + phosphate  (system)
   Genes: NQ527_RS07130

L-arginine degradation VI (arginase 2 pathway)
1. pyrroline-5-carboxylate reductase;PCA reductase (PYRROLINECARBREDUCT-RXN), EC 1.5.1.2
   (S)-1-pyrroline-5-carboxylate + NADH-P-OR-NOP + 2 H+ -> NAD(P)+ + L-proline  (system)
   Genes: proC

L-ornithine degradation II (Stickland reaction)
1. pyrroline-5-carboxylate reductase;PCA reductase (PYRROLINECARBREDUCT-RXN), EC 1.5.1.2
   (S)-1-pyrroline-5-carboxylate + NADH-P-OR-NOP + 2 H+ -> NAD(P)+ + L-proline  (system)
   Genes: proC

L-proline biosynthesis II (from arginine)
1. pyrroline-5-carboxylate reductase;PCA reductase (PYRROLINECARBREDUCT-RXN), EC 1.5.1.2
   (S)-1-pyrroline-5-carboxylate + NADH-P-OR-NOP + 2 H+ -> NAD(P)+ + L-proline  (system)
   Genes: proC
2. L-ornithine carbamoyltransferase;ornithine carbamoyltransferase, catabolic (ORNCARBAMTRANSFER-RXN), EC 2.1.3.3
   carbamoyl phosphate + L-ornithine <-> L-citrulline + H+ + phosphate  (system)
   Genes: argF

4-amino-2-methyl-5-diphosphomethylpyrimidine biosynthesis
1. 4-amino-2-methyl-5-phosphomethylpyrimidine kinase;HMP-P kinase;4-amino-2-methyl-5-hydroxymethylpyrimidine phosphate kinase;hydroxymethylpyrimidine phosphate (HMP-P) kinase (PYRIMSYN3-RXN), EC 2.7.4.7
   4-amino-2-methyl-5-(phosphooxymethyl)pyrimidine + ATP -> ADP + 4-amino-2-methyl-5-(diphosphooxymethyl)pyrimidine  (system)
   Genes: thiE

4-amino-2-methyl-5-diphosphomethylpyrimidine biosynthesis (yeast)
1. 4-amino-2-methyl-5-phosphomethylpyrimidine kinase;HMP-P kinase;4-amino-2-methyl-5-hydroxymethylpyrimidine phosphate kinase;hydroxymethylpyrimidine phosphate (HMP-P) kinase (PYRIMSYN3-RXN), EC 2.7.4.7
   4-amino-2-methyl-5-(phosphooxymethyl)pyrimidine + ATP -> ADP + 4-amino-2-methyl-5-(diphosphooxymethyl)pyrimidine  (system)
   Genes: thiE
2. amidophosphoribosyltransferase;phosphoribosylpyrophosphate amidotransferase (PRPPAMIDOTRANS-RXN), EC 2.4.2.14
   5-phospho-beta-D-ribosylamine + L-glutamate + diphosphate <-> L-glutamine + 5-phospho-alpha-D-ribose 1-diphosphate + H2O  (system)
   Genes: purF or NQ527_RS04335

hydroxymethylpyrimidine salvage
1. HMP kinase;4-amino-2-methyl-5-hydroxymethylpyrimidine kinase;hydroxymethylpyrimidine (HMP) kinase (OHMETPYRKIN-RXN), EC 2.7.1.49
   ATP + 4-amino-2-methyl-5-pyrimidinemethanol -> ADP + 4-amino-2-methyl-5-(phosphooxymethyl)pyrimidine + H+  (system)
   Genes: thiE
2. 4-amino-2-methyl-5-phosphomethylpyrimidine kinase;HMP-P kinase;4-amino-2-methyl-5-hydroxymethylpyrimidine phosphate kinase;hydroxymethylpyrimidine phosphate (HMP-P) kinase (PYRIMSYN3-RXN), EC 2.7.4.7
   4-amino-2-methyl-5-(phosphooxymethyl)pyrimidine + ATP -> ADP + 4-amino-2-methyl-5-(diphosphooxymethyl)pyrimidine  (system)
   Genes: thiE

L-serine biosynthesis I
1. phosphoserine transaminase;phosphoserine aminotransferase;3-phosphoserine aminotransferase (PSERTRANSAM-RXN), EC 2.6.1.52
   2-oxoglutarate + 3-phospho-L-serine <-> 3-phosphooxypyruvate + L-glutamate  (system)
   Genes: serC
2. D-3-phosphoglycerate dehydrogenase (PGLYCDEHYDROG-RXN), EC 1.1.1.95
   3-phospho-D-glycerate + NAD+ <-> 3-phosphooxypyruvate + NADH + H+  (system)
   Genes: NQ527_RS05565

PRPP biosynthesis
1. ribose-phosphate pyrophosphokinase;ribose-phosphate diphosphokinase (PRPPSYN-RXN), EC 2.7.6.1
   ATP + ribose-5-phosphate <-> AMP + H+ + 5-phospho-alpha-D-ribose 1-diphosphate  (system)
   Genes: WP_005603112.1 or WP_040331621.1

L-threonine biosynthesis
1. threonine synthase (THRESYN-RXN), EC 4.2.3.1
   O-phospho-L-homoserine + H2O -> phosphate + L-threonine  (system)
   Genes: thrC

L-threonine degradation V
1. L-threonine ammonia-lyase;threonine deaminase;threonine dehydratase;L-threonine deaminase (THREDEHYD-RXN), EC 4.3.1.19
   L-threonine -> 2-oxobutanoate + ammonium  (system)
   Genes: ilvA

3-hydroxypropanoate cycle
1. propionyl-CoA carboxylase;propionyl CoA carboxylase (PROPIONYL-COA-CARBOXY-RXN), EC 6.4.1.3
   ATP + hydrogencarbonate + propanoyl-CoA <-> ADP + (S)-methylmalonyl-CoA + H+ + phosphate  (system)
   Genes: NQ527_RS07150 or NQ527_RS01070

propanoyl CoA degradation I
1. propionyl-CoA carboxylase;propionyl CoA carboxylase (PROPIONYL-COA-CARBOXY-RXN), EC 6.4.1.3
   ATP + hydrogencarbonate + propanoyl-CoA <-> ADP + (S)-methylmalonyl-CoA + H+ + phosphate  (system)
   Genes: NQ527_RS07150 or NQ527_RS01070

thiamine salvage II
1. hydroxyethylthiazole kinase (THIAZOLSYN3-RXN), EC 2.7.1.50
   ATP + 5-(2-hydroxyethyl)-4-methylthiazole -> ADP + H+ + 4-methyl-5-(2-phosphooxyethyl)thiazole  (system)
   Genes: thiM
2. TMP diphosphorylase;thiamine-phosphate diphosphorylase;thiamine monophosphate pyrophosphorylase;thiamine phosphate synthase (THI-P-SYN-RXN), EC 2.5.1.3
   4-amino-2-methyl-5-(diphosphooxymethyl)pyrimidine + H+ + 4-methyl-5-(2-phosphooxyethyl)thiazole -> diphosphate + thiamine phosphate  (system)
   Genes: thiE

thiamine diphosphate biosynthesis III (Staphylococcus)
1. thiamine pyrophosphokinase (THIAMIN-PYROPHOSPHOKINASE-RXN), EC 2.7.6.2
   ATP + thiamine -> AMP + H+ + thiamine diphosphate  (system)
   Genes: NQ527_RS08335

thiamine diphosphate biosynthesis IV (eukaryotes)
1. thiamine pyrophosphokinase (THIAMIN-PYROPHOSPHOKINASE-RXN), EC 2.7.6.2
   ATP + thiamine -> AMP + H+ + thiamine diphosphate  (system)
   Genes: NQ527_RS08335
2. TMP diphosphorylase;thiamine-phosphate diphosphorylase;thiamine monophosphate pyrophosphorylase;thiamine phosphate synthase (THI-P-SYN-RXN), EC 2.5.1.3
   4-amino-2-methyl-5-(diphosphooxymethyl)pyrimidine + H+ + 4-methyl-5-(2-phosphooxyethyl)thiazole -> diphosphate + thiamine phosphate  (system)
   Genes: thiE

thiamine salvage III
1. thiamine pyrophosphokinase (THIAMIN-PYROPHOSPHOKINASE-RXN), EC 2.7.6.2
   ATP + thiamine -> AMP + H+ + thiamine diphosphate  (system)
   Genes: NQ527_RS08335

L-phenylalanine biosynthesis III (cytosolic, plants)
1. prephenate dehydratase (PREPHENATEDEHYDRAT-RXN), EC 4.2.1.51
   prephenate + H+ <-> CO2 + 3-phenyl-2-oxopropanoate + H2O  (system)
   Genes: pheA

D-galactosamine and N-acetyl-D-galactosamine degradation
1. 6-phosphotagatose kinase;D-tagatose-6-phosphate kinase (TAGAKIN-RXN), EC 2.7.1.144
   ATP + D-tagatofuranose 6-phosphate -> ADP + H+ + D-tagatofuranose 1,6-bisphosphate  (system)
   Genes: pfkA

N-acetyl-D-galactosamine degradation
1. 6-phosphotagatose kinase;D-tagatose-6-phosphate kinase (TAGAKIN-RXN), EC 2.7.1.144
   ATP + D-tagatofuranose 6-phosphate -> ADP + H+ + D-tagatofuranose 1,6-bisphosphate  (system)
   Genes: pfkA

galactitol degradation
1. 6-phosphotagatose kinase;D-tagatose-6-phosphate kinase (TAGAKIN-RXN), EC 2.7.1.144
   ATP + D-tagatofuranose 6-phosphate -> ADP + H+ + D-tagatofuranose 1,6-bisphosphate  (system)
   Genes: pfkA

lactose and galactose degradation I
1. 6-phosphotagatose kinase;D-tagatose-6-phosphate kinase (TAGAKIN-RXN), EC 2.7.1.144
   ATP + D-tagatofuranose 6-phosphate -> ADP + H+ + D-tagatofuranose 1,6-bisphosphate  (system)
   Genes: pfkA

UDP-alpha-D-glucose biosynthesis I
1. phosphoglucomutase;alpha-phosphoglucomutase (PHOSPHOGLUCMUT-RXN), EC 5.4.2.2
   alpha-D-glucopyranose 1-phosphate <-> D-glucose-6-phosphate  (system)
   Genes: NQ527_RS03950

chitin biosynthesis
1. phosphoglucomutase;alpha-phosphoglucomutase (PHOSPHOGLUCMUT-RXN), EC 5.4.2.2
   alpha-D-glucopyranose 1-phosphate <-> D-glucose-6-phosphate  (system)
   Genes: NQ527_RS03950
2. phosphohexose isomerase;phosphoglucose isomerase;glucose-6-phosphate isomerase;Glucose-6-phosphate isomerase;glucose 6-phosphate isomerase (PGLUCISOM-RXN), EC 5.3.1.9
   D-glucose-6-phosphate <-> beta-D-fructofuranose 6-phosphate  (system)
   Genes: NQ527_RS00285

glycogen biosynthesis III (from alpha-maltose 1-phosphate)
1. phosphoglucomutase;alpha-phosphoglucomutase (PHOSPHOGLUCMUT-RXN), EC 5.4.2.2
   alpha-D-glucopyranose 1-phosphate <-> D-glucose-6-phosphate  (system)
   Genes: NQ527_RS03950

glycogen degradation II
1. phosphoglucomutase;alpha-phosphoglucomutase (PHOSPHOGLUCMUT-RXN), EC 5.4.2.2
   alpha-D-glucopyranose 1-phosphate <-> D-glucose-6-phosphate  (system)
   Genes: NQ527_RS03950

starch degradation III
1. phosphoglucomutase;alpha-phosphoglucomutase (PHOSPHOGLUCMUT-RXN), EC 5.4.2.2
   alpha-D-glucopyranose 1-phosphate <-> D-glucose-6-phosphate  (system)
   Genes: NQ527_RS03950

starch degradation V
1. phosphoglucomutase;alpha-phosphoglucomutase (PHOSPHOGLUCMUT-RXN), EC 5.4.2.2
   alpha-D-glucopyranose 1-phosphate <-> D-glucose-6-phosphate  (system)
   Genes: NQ527_RS03950

sucrose degradation II (sucrose synthase)
1. phosphoglucomutase;alpha-phosphoglucomutase (PHOSPHOGLUCMUT-RXN), EC 5.4.2.2
   alpha-D-glucopyranose 1-phosphate <-> D-glucose-6-phosphate  (system)
   Genes: NQ527_RS03950
2. phosphohexose isomerase;phosphoglucose isomerase;glucose-6-phosphate isomerase;Glucose-6-phosphate isomerase;glucose 6-phosphate isomerase (PGLUCISOM-RXN), EC 5.3.1.9
   D-glucose-6-phosphate <-> beta-D-fructofuranose 6-phosphate  (system)
   Genes: NQ527_RS00285

sucrose degradation IV (sucrose phosphorylase)
1. phosphoglucomutase;alpha-phosphoglucomutase (PHOSPHOGLUCMUT-RXN), EC 5.4.2.2
   alpha-D-glucopyranose 1-phosphate <-> D-glucose-6-phosphate  (system)
   Genes: NQ527_RS03950
2. phosphohexose isomerase;phosphoglucose isomerase;glucose-6-phosphate isomerase;Glucose-6-phosphate isomerase;glucose 6-phosphate isomerase (PGLUCISOM-RXN), EC 5.3.1.9
   D-glucose-6-phosphate <-> beta-D-fructofuranose 6-phosphate  (system)
   Genes: NQ527_RS00285

L-arginine degradation II (AST pathway)
1. succinylornithine transaminase (SUCCORNTRANSAM-RXN), EC 2.6.1.81
   2-oxoglutarate + N2-succinyl-L-ornithine <-> N2-succinyl-L-glutamate 5-semialdehyde + L-glutamate  (system)
   Genes: WP_081445391.1

cardiolipin biosynthesis II
1. CDP-diacylglycerol glycerol-3-phosphate 3-phosphatidyltransferase;phosphatidylglycerophosphate synthase;CDP-diacylglycerol--glycerol-3-phosphate 3-phosphatidyltransferase;phosphatidylglycerolphosphate synthase (PHOSPHAGLYPSYN-RXN), EC 2.7.8.5
   CDP-DAG + sn-glycerol 3-phosphate -> CMP + 1-(3-sn-phosphatidyl)-sn-glycerol 3-phosphate + H+  (system)
   Genes: pgsA

cardiolipin biosynthesis III
1. CDP-diacylglycerol glycerol-3-phosphate 3-phosphatidyltransferase;phosphatidylglycerophosphate synthase;CDP-diacylglycerol--glycerol-3-phosphate 3-phosphatidyltransferase;phosphatidylglycerolphosphate synthase (PHOSPHAGLYPSYN-RXN), EC 2.7.8.5
   CDP-DAG + sn-glycerol 3-phosphate -> CMP + 1-(3-sn-phosphatidyl)-sn-glycerol 3-phosphate + H+  (system)
   Genes: pgsA

phosphatidylglycerol biosynthesis I (plastidic)
1. CDP-diacylglycerol glycerol-3-phosphate 3-phosphatidyltransferase;phosphatidylglycerophosphate synthase;CDP-diacylglycerol--glycerol-3-phosphate 3-phosphatidyltransferase;phosphatidylglycerolphosphate synthase (PHOSPHAGLYPSYN-RXN), EC 2.7.8.5
   CDP-DAG + sn-glycerol 3-phosphate -> CMP + 1-(3-sn-phosphatidyl)-sn-glycerol 3-phosphate + H+  (system)
   Genes: pgsA

phosphatidylglycerol biosynthesis II (non-plastidic)
1. CDP-diacylglycerol glycerol-3-phosphate 3-phosphatidyltransferase;phosphatidylglycerophosphate synthase;CDP-diacylglycerol--glycerol-3-phosphate 3-phosphatidyltransferase;phosphatidylglycerolphosphate synthase (PHOSPHAGLYPSYN-RXN), EC 2.7.8.5
   CDP-DAG + sn-glycerol 3-phosphate -> CMP + 1-(3-sn-phosphatidyl)-sn-glycerol 3-phosphate + H+  (system)
   Genes: pgsA

sulfoacetaldehyde degradation I
1. phosphate acetyltransferase;phosphotransacetylase (PHOSACETYLTRANS-RXN), EC 2.3.1.8
   acetyl-CoA + phosphate <-> acetyl phosphate + CoA  (system)
   Genes: pta

sulfolactate degradation II
1. phosphate acetyltransferase;phosphotransacetylase (PHOSACETYLTRANS-RXN), EC 2.3.1.8
   acetyl-CoA + phosphate <-> acetyl phosphate + CoA  (system)
   Genes: pta

5,6-dimethylbenzimidazole biosynthesis II (anaerobic)
1. 5-hydroxybenzimidazole synthase (RXN-17122), EC 4.1.99.23
   5-amino-1-(5-phospho-beta-D-ribosyl)imidazole + A(H2) + S-Adenosyl-L-methionine -> ammonium + an oxidized electron carrier + 5'-deoxyadenosine + 5-hydroxybenzimidazole + formate + L-methionine + 2 H+ + phosphate  (system)
   Genes: thiC
   Evidence: PMID 26246619

1,5-anhydrofructose degradation
1. phosphohexose isomerase;phosphoglucose isomerase;glucose-6-phosphate isomerase;Glucose-6-phosphate isomerase;glucose 6-phosphate isomerase (PGLUCISOM-RXN), EC 5.3.1.9
   D-glucose-6-phosphate <-> beta-D-fructofuranose 6-phosphate  (system)
   Genes: NQ527_RS00285

D-sorbitol biosynthesis I
1. phosphohexose isomerase;phosphoglucose isomerase;glucose-6-phosphate isomerase;Glucose-6-phosphate isomerase;glucose 6-phosphate isomerase (PGLUCISOM-RXN), EC 5.3.1.9
   D-glucose-6-phosphate <-> beta-D-fructofuranose 6-phosphate  (system)
   Genes: NQ527_RS00285

GDP-mannose biosynthesis
1. phosphohexose isomerase;phosphoglucose isomerase;glucose-6-phosphate isomerase;Glucose-6-phosphate isomerase;glucose 6-phosphate isomerase (PGLUCISOM-RXN), EC 5.3.1.9
   D-glucose-6-phosphate <-> beta-D-fructofuranose 6-phosphate  (system)
   Genes: NQ527_RS00285

formaldehyde oxidation I
1. phosphohexose isomerase;phosphoglucose isomerase;glucose-6-phosphate isomerase;Glucose-6-phosphate isomerase;glucose 6-phosphate isomerase (PGLUCISOM-RXN), EC 5.3.1.9
   D-glucose-6-phosphate <-> beta-D-fructofuranose 6-phosphate  (system)
   Genes: NQ527_RS00285

sucrose biosynthesis III
1. phosphohexose isomerase;phosphoglucose isomerase;glucose-6-phosphate isomerase;Glucose-6-phosphate isomerase;glucose 6-phosphate isomerase (PGLUCISOM-RXN), EC 5.3.1.9
   D-glucose-6-phosphate <-> beta-D-fructofuranose 6-phosphate  (system)
   Genes: NQ527_RS00285

spermidine biosynthesis I
1. spermidine synthase (SPERMIDINESYN-RXN), EC 2.5.1.16
   putrescine + S-adenosyl 3-(methylsulfanyl)propylamine <-> S-methyl-5'-thioadenosine + H+ + spermidine  (system)
   Genes: speE

coenzyme A biosynthesis II (eukaryotic)
1. phosphopantothenoylcysteine decarboxylase;4'-phosphopantothenoylcysteine decarboxylase (P-PANTOCYSDECARB-RXN), EC 4.1.1.36
   H+ + (R)-4'-phosphopantothenoyl-L-cysteine -> CO2 + 4'-phosphopantetheine  (system)
   Genes: coaBC
2. 4'-phosphopantetheine adenylyltransferase;pantetheine-phosphate adenylyltransferase;4'-phosphopantotheine adenylyltransferase (PANTEPADENYLYLTRAN-RXN), EC 2.7.7.3
   ATP + 4'-phosphopantetheine + H+ -> 3'-dephospho-CoA + diphosphate  (system)
   Genes: WP_005600885.1

D-cycloserine biosynthesis
1. serine acetyltransferase;serine O-acetyltransferase (SERINE-O-ACETTRAN-RXN), EC 2.3.1.30
   acetyl-CoA + L-serine -> O-acetyl-L-serine + CoA  (system)
   Genes: cysE

L-cysteine biosynthesis VII (from S-sulfo-L-cysteine)
1. serine acetyltransferase;serine O-acetyltransferase (SERINE-O-ACETTRAN-RXN), EC 2.3.1.30
   acetyl-CoA + L-serine -> O-acetyl-L-serine + CoA  (system)
   Genes: cysE

seleno-amino acid biosynthesis (plants)
1. serine acetyltransferase;serine O-acetyltransferase (SERINE-O-ACETTRAN-RXN), EC 2.3.1.30
   acetyl-CoA + L-serine -> O-acetyl-L-serine + CoA  (system)
   Genes: cysE

2'-deoxymugineic acid phytosiderophore biosynthesis
1. methionine adenosyltransferase;S-adenosylmethionine synthetase;S-adenosylmethionine synthase (S-ADENMETSYN-RXN), EC 2.5.1.6
   ATP + L-methionine + H2O -> diphosphate + phosphate + S-Adenosyl-L-methionine  (system)
   Genes: metK

L-methionine degradation I (to L-homocysteine)
1. methionine adenosyltransferase;S-adenosylmethionine synthetase;S-adenosylmethionine synthase (S-ADENMETSYN-RXN), EC 2.5.1.6
   ATP + L-methionine + H2O -> diphosphate + phosphate + S-Adenosyl-L-methionine  (system)
   Genes: metK

S-adenosyl-L-methionine biosynthesis
1. methionine adenosyltransferase;S-adenosylmethionine synthetase;S-adenosylmethionine synthase (S-ADENMETSYN-RXN), EC 2.5.1.6
   ATP + L-methionine + H2O -> diphosphate + phosphate + S-Adenosyl-L-methionine  (system)
   Genes: metK

S-adenosyl-L-methionine cycle II
1. methionine adenosyltransferase;S-adenosylmethionine synthetase;S-adenosylmethionine synthase (S-ADENMETSYN-RXN), EC 2.5.1.6
   ATP + L-methionine + H2O -> diphosphate + phosphate + S-Adenosyl-L-methionine  (system)
   Genes: metK

ethylene biosynthesis I (plants)
1. methionine adenosyltransferase;S-adenosylmethionine synthetase;S-adenosylmethionine synthase (S-ADENMETSYN-RXN), EC 2.5.1.6
   ATP + L-methionine + H2O -> diphosphate + phosphate + S-Adenosyl-L-methionine  (system)
   Genes: metK

NAD salvage pathway II (PNC IV cycle)
1. NMN amidohydrolase (NMNAMIDOHYDRO-RXN), EC 3.5.1.42
   beta-nicotinamide D-ribonucleotide + H2O -> ammonium + beta-nicotinate D-ribonucleotide  (system)
   Genes: NQ527_RS07525
2. nicotinate mononucleotide adenylyltransferase;nicotinate-mononucleotide adenylyltransferase;nicotinamide mononucleotide adenylyltransferase;nicotinate nucleotide adenylyltransferase (NICONUCADENYLYLTRAN-RXN), EC 2.7.7.18
   ATP + beta-nicotinate D-ribonucleotide + H+ -> nicotinate adenine dinucleotide + diphosphate  (system)
   Genes: nadD

NAD salvage pathway I (PNC VI cycle)
1. nicotinate phosphoribosyltransferase;nicotinate phosphoribosyl transferase (NICOTINATEPRIBOSYLTRANS-RXN), EC 6.3.4.21
   ATP + nicotinate + 5-phospho-alpha-D-ribose 1-diphosphate + H2O -> ADP + beta-nicotinate D-ribonucleotide + diphosphate + phosphate  (system)
   Genes: pncB
2. nicotinate mononucleotide adenylyltransferase;nicotinate-mononucleotide adenylyltransferase;nicotinamide mononucleotide adenylyltransferase;nicotinate nucleotide adenylyltransferase (NICONUCADENYLYLTRAN-RXN), EC 2.7.7.18
   ATP + beta-nicotinate D-ribonucleotide + H+ -> nicotinate adenine dinucleotide + diphosphate  (system)
   Genes: nadD

NAD salvage pathway V (PNC V cycle)
1. nicotinate phosphoribosyltransferase;nicotinate phosphoribosyl transferase (NICOTINATEPRIBOSYLTRANS-RXN), EC 6.3.4.21
   ATP + nicotinate + 5-phospho-alpha-D-ribose 1-diphosphate + H2O -> ADP + beta-nicotinate D-ribonucleotide + diphosphate + phosphate  (system)
   Genes: pncB
2. nicotinate mononucleotide adenylyltransferase;nicotinate-mononucleotide adenylyltransferase;nicotinamide mononucleotide adenylyltransferase;nicotinate nucleotide adenylyltransferase (NICONUCADENYLYLTRAN-RXN), EC 2.7.7.18
   ATP + beta-nicotinate D-ribonucleotide + H+ -> nicotinate adenine dinucleotide + diphosphate  (system)
   Genes: nadD

pyridine nucleotide cycling (plants)
1. nicotinate phosphoribosyltransferase;nicotinate phosphoribosyl transferase (NICOTINATEPRIBOSYLTRANS-RXN), EC 6.3.4.21
   ATP + nicotinate + 5-phospho-alpha-D-ribose 1-diphosphate + H2O -> ADP + beta-nicotinate D-ribonucleotide + diphosphate + phosphate  (system)
   Genes: pncB
2. nicotinate mononucleotide adenylyltransferase;nicotinate-mononucleotide adenylyltransferase;nicotinamide mononucleotide adenylyltransferase;nicotinate nucleotide adenylyltransferase (NICONUCADENYLYLTRAN-RXN), EC 2.7.7.18
   ATP + beta-nicotinate D-ribonucleotide + H+ -> nicotinate adenine dinucleotide + diphosphate  (system)
   Genes: nadD

aliphatic glucosinolate biosynthesis, side chain elongation cycle
1. 2-oxo-6-methylthiohexanoate aminotransferase (RXNQT-4345)
   Amino-Acids-20 + 6-(methylsulfanyl)-2-oxohexanoate <-> 2-Oxo-carboxylates + L-dihomomethionine  (system)
   Genes: NQ527_RS04115

NAD biosynthesis from 2-amino-3-carboxymuconate semialdehyde
1. nicotinate mononucleotide adenylyltransferase;nicotinate-mononucleotide adenylyltransferase;nicotinamide mononucleotide adenylyltransferase;nicotinate nucleotide adenylyltransferase (NICONUCADENYLYLTRAN-RXN), EC 2.7.7.18
   ATP + beta-nicotinate D-ribonucleotide + H+ -> nicotinate adenine dinucleotide + diphosphate  (system)
   Genes: nadD

NAD de novo biosynthesis I (from aspartate)
1. nicotinate mononucleotide adenylyltransferase;nicotinate-mononucleotide adenylyltransferase;nicotinamide mononucleotide adenylyltransferase;nicotinate nucleotide adenylyltransferase (NICONUCADENYLYLTRAN-RXN), EC 2.7.7.18
   ATP + beta-nicotinate D-ribonucleotide + H+ -> nicotinate adenine dinucleotide + diphosphate  (system)
   Genes: nadD

NAD phosphorylation and dephosphorylation
1. NAD kinase;NAD(+) kinase (NAD-KIN-RXN), EC 2.7.1.23
   ATP + NAD+ -> ADP + NADP+ + H+  (system)
   Genes: NQ527_RS06470

NAD phosphorylation and transhydrogenation
1. NAD kinase;NAD(+) kinase (NAD-KIN-RXN), EC 2.7.1.23
   ATP + NAD+ -> ADP + NADP+ + H+  (system)
   Genes: NQ527_RS06470

NAD/NADH phosphorylation and dephosphorylation
1. NAD kinase;NAD(+) kinase (NAD-KIN-RXN), EC 2.7.1.23
   ATP + NAD+ -> ADP + NADP+ + H+  (system)
   Genes: NQ527_RS06470

NAD/NADP-NADH/NADPH mitochondrial interconversion (yeast)
1. NAD kinase;NAD(+) kinase (NAD-KIN-RXN), EC 2.7.1.23
   ATP + NAD+ -> ADP + NADP+ + H+  (system)
   Genes: NQ527_RS06470

peptidoglycan maturation (meso-diaminopimelate containing)
1. D-alanyl-D-alanine carboxypeptidase;peptidoglycan DD-carboxypeptidase (RXN-16649), EC 3.4.16.4
   CPD-17927 + H2O -> CPD-17926 + D-alanine  (system)
   Genes: NQ527_RS07155 or NQ527_RS11960 or NQ527_RS09645

S-methyl-5'-thioadenosine degradation I
1. 5'-methylthioadenosine nucleosidase;MTA nucleosidase (METHYLTHIOADENOSINE-NUCLEOSIDASE-RXN), EC 3.2.2.16
   S-methyl-5'-thioadenosine + H2O -> adenine + 5-(methylsulfanyl)-alpha-D-ribose  (system)
   Genes: NQ527_RS00275

S-methyl-5'-thioadenosine degradation IV
1. 5'-methylthioadenosine nucleosidase;MTA nucleosidase (METHYLTHIOADENOSINE-NUCLEOSIDASE-RXN), EC 3.2.2.16
   S-methyl-5'-thioadenosine + H2O -> adenine + 5-(methylsulfanyl)-alpha-D-ribose  (system)
   Genes: NQ527_RS00275

formaldehyde oxidation VII (THF pathway)
1. NADP-dependent methylene tetrahydrofolate dehydrogenase;NADP+-dependent methylenetetrahydrofolate dehydrogenase;NADP-dependent methylenetetrahydrofolate dehydrogenase;5,10-methylenetetrahydrofolate:NADP+ oxidoreductase (METHYLENETHFDEHYDROG-NADP-RXN), EC 1.5.1.5
   (-)CH2H4folate + NADP+ <-> 5-10-METHENYL-THF-GLU-N + NADPH  (system)
   Genes: folD
2. methenyl tetrahydrofolate cyclohydrolase;methenyltetrahydrofolate cyclohydrolase;5,10-methenyltetrahydrofolate 5-hydrolase (decyclizing);5,10-methenyl-tetrahydropteroyl-[gamma-Glu] 5-hydrolase (decyclizing) (METHENYLTHFCYCLOHYDRO-RXN), EC 3.5.4.9
   5-10-METHENYL-THF-GLU-N + H2O <-> FORMYL-THF-GLU-N + H+  (system)
   Genes: folD

L-histidine degradation III
1. methenyl tetrahydrofolate cyclohydrolase;methenyltetrahydrofolate cyclohydrolase;5,10-methenyltetrahydrofolate 5-hydrolase (decyclizing);5,10-methenyl-tetrahydropteroyl-[gamma-Glu] 5-hydrolase (decyclizing) (METHENYLTHFCYCLOHYDRO-RXN), EC 3.5.4.9
   5-10-METHENYL-THF-GLU-N + H2O <-> FORMYL-THF-GLU-N + H+  (system)
   Genes: folD

3-hydroxy-L-homotyrosine biosynthesis
1. 2-(4-hydroxybenzyl)-malate synthase (RXN-16493)
   acetyl-CoA + 3-(4-hydroxyphenyl)pyruvate + H2O -> CoA + 2-(4-hydroxybenzyl)-malate + H+  (system)
   Genes: NQ527_RS04085
   Evidence: PMID 22998630

C4 photosynthetic carbon assimilation cycle, NADP-ME type
1. malate dehydrogenase (oxaloacetate-decarboxylating) (NADP+) (MALIC-NADP-RXN), EC 1.1.1.40
   (S)-malate + NADP+ -> CO2 + NADPH + pyruvate  (system)
   Genes: NQ527_RS04010